# Nitrogen cycle - Mycobacterium paraterrae
KEGG pathway mpaa01310
Organism: Mycobacterium paraterrae (Prokaryotes > Bacteria > Actinomycetota > Mycobacterium)
Derived from the reference map by orthology, which does not show that the pathway is active here.
Class: Pathway map

Reactions:
- Nitrite => Ammonia. Ammonia + 3 NAD+ + 2 H2O <=> Nitrite + 3 NADH + 3 H+ (R00787, EC 1.7.1.15). Catalysed by nitrite reductase (NADH) large subunit: nirB (MKK62_13445); nitrite reductase (NADH) small subunit: nirD (MKK62_13450).
